AGORA2 Escherichia coli KTE208: N-glycan degradation
Organism: Escherichia coli KTE208
8 reactions and 8 genes.

reaction | equation | compartment | EC | gene rule | PMID
ANANBGANANT: CMP-N-acetylneuraminate:alpha-N-acetylneuraminyl-2,3-beta-D-galactoside alpha-2,8-N-acetylneuraminyltransferase | CMP-N-acetyl-beta-neuraminate(2-) + alpha-N-acetylneuraminosyl-(2->3)-beta-D-galactosyl-(1->4)-beta-D-glucosylceramide(1-) ⇌ CMP + GD3 + H+ | cytosol | - | A15Q_RS21230 | -
ANANGAANT: CMP-N-acetylneuraminate:alpha-N-acetylneuraminyl-2,3-beta-D-galactoside alpha-2,8-N-acetylneuraminyltransferase | alpha-N-Acetylneuraminyl-2,3-beta-D-galactosyl-R + CMP-N-acetyl-beta-neuraminate(2-) ⇌ alpha-N-Acetylneuraminyl-2,8-alpha-N-acetylneuraminyl-2,3-beta-D- galactosyl-R + CMP + H+ | cytosol | - | A15Q_RS21230 | -
ANH: Acylneuraminyl hydrolase | N-acetylneuraminate + GT1b ⇌ GQ1 + H2O | cytosol | - | WP_000871518.1 | -
ANMNLH: Acylneuraminyl hydrolase | N-acetylneuraminate + D-galactosyl-N-acylsphingosine + H+ ⇌ N-Acetylneuraminyl-Galactosylceramide + H2O | cytosol | - | WP_000871518.1 | -
BGALPPH: beta-L-galactose-1-phosphate phosphohydrolase | D-galactopyranose 1-phosphate + H2O ⇌ L-Galactose + phosphate | cytosol | - | WP_001309561.1 | -
DCLMPDOH: Dolichyl-beta-D-mannosyl-phosphate dolichylphosphohydrolase | Dolichyl phosphate D-mannose, human liver homolog + 10 H2O ⇌ dolichyl phosphate(2-) + 10 H+ + 10 D-Mannose | cytosol | - | WP_001306594.1 | -
GAGDGGCGH: D-Galactosyl-N-acetyl-D-galactosaminyl-(N-acetylneuraminyl)-D- galactosyl-D-glucosylceramide galactohydrolase | ganglioside GM1 + H2O ⇌ N-Acetyl-D-galactosaminyl-1,4-beta-N-acetylneuraminyl-2,3-alpha-D- galactosyl-1,4-beta-D-glucosylceramide + D-Galactose | cytosol | - | A15Q_RS21585 or WP_000177868.1 | -
GALGGT: UDP-alpha-D-galactose:D-galactosyl-(1->4)-beta-D-glucosyl-R 3-beta-galactosyltransferase | D-Galactosyl-1,4-beta-D-glucosyl-R + UDP-D-galactose(2-) ⇌ D-Galactosyl-1,3-beta-D-galactosyl-1,4-beta-D-glucosyl-R + H+ + UDP | cytosol | - | A15Q_RS22510 or WP_000139685.1 | -